# 1-Acyl-sn-glycero-3-phosphoglycerol (N-C18:1) metabolism (SMP0678321)

Organism: Shewanella denitrificans (strain OS217 / ATCC BAA-1090 / DSM 15013)
Category: Metabolite Pathway / Metabolic
Propagated by homology from SMP0653510

## Summary
The metabolism of 1-Acyl-sn-glycero-3-phosphoethanolamine compounds represents a tightly coordinated sequence of biosynthetic and degradative processes that connect lipid metabolism with central carbon pathways such as glycolysis. The pathway typically begins with the formation of glycerol 3-phosphate, generated through the NADPH-dependent reduction of dihydroxyacetone phosphate (DHAP) by glycerol-3-phosphate dehydrogenase, linking the lipid pathway to glycolytic intermediates. This glycerol 3-phosphate then serves as a foundational scaffold for phospholipid biosynthesis. In the first acylation step, glycerol-3-phosphate acyltransferase transfers an acyl group from a corresponding acyl-CoA (such as lauroyl-, myristoyl-, or palmitoyl-CoA) to the sn-1 position, producing a lysophosphatidic acid (LysoPA) species. A second acyl chain, typically unsaturated, is added at the sn-2 position by 1-acylglycerol-3-phosphate O-acyltransferase, forming a fully acylated phosphatidic acid (PA). This PA is then activated by CDP-diglyceride synthetase using cytidine triphosphate (CTP) to yield CDP-diacylglycerol (CDP-DG), a key intermediate in the biosynthesis of phospholipids. Through the action of phosphatidylserine synthase, L-serine is incorporated to form phosphatidylserine (PS), which is subsequently decarboxylated by phosphatidylserine decarboxylase to produce phosphatidylethanolamine (PE). This PE can then undergo N-acylation of its ethanolamine headgroup, catalyzed by phospholipase A1, which transfers an additional acyl group (often saturated) from an acyl-CoA to form 1-Acyl-sn-glycero-3-phosphoethanolamine (N-acyl-PE). At this point, the N-acyl-PE molecule may function as a membrane-associated signaling or structural lipid. However, it can also be routed back into central metabolism. Glycerophosphoryl diester phosphodiesterase hydrolyzes the compound to yield 1-acyl-sn-glycerol 3-phosphate, ethanolamine, and a proton. The liberated ethanolamine is further catabolized by ethanolamine ammonia-lyase, which converts it into acetaldehyde and ammonia. Acetaldehyde is then oxidized by acetaldehyde dehydrogenase in the presence of NAD⁺ and Coenzyme A to form acetyl-CoA, a core metabolic intermediate that feeds directly into the TCA cycle or glycolysis via the acetyl-CoA.